Pathway: Styrene degradation - Escherichia coli O9 HS (commensal)
KEGG pathway ecx00643
Organism: Escherichia coli O9 HS (commensal) (Prokaryotes > Bacteria > Enterobacteria > Escherichia)
Genes are placed on KEGG's reference pathway by orthology. The organism may not use every step.
Class: Metabolism > Xenobiotics biodegradation and metabolism

Reactions:
Lactoyl-CoA => (S)-Lactate. Lactoyl-CoA + Acetate <=> (S)-Lactate + Acetyl-CoA (R05508, EC 2.8.3.1). Catalysed by propionate CoA-transferase: EcHS_A4451.
Phenylacetaldehyde => Phenylacetic acid. Phenylacetaldehyde + NAD+ + H2O <=> Phenylacetic acid + NADH + H+ (R02536, EC 1.2.1.39). Catalysed by phenylacetaldehyde dehydrogenase: feaB (EcHS_A1472).
